# Mismatch repair - Rickettsia prowazekii Madrid E
KEGG pathway rpr03430
Organism: Rickettsia prowazekii Madrid E (Prokaryotes > Bacteria > Alphaproteobacteria > Rickettsia)
The steps and any description are KEGG's general ones. This genome's genes are matched to them by orthology.
Class: Genetic Information Processing > Replication and repair

[Genes]
RP298: DNA MISMATCH REPAIR PROTEIN MUTS (mutS) [K03555]
RP880: DNA MISMATCH REPAIR PROTEIN MUTL (mutL) [K03572]
RP447: DNA HELICASE II (uvrD) [K03657; EC 5.6.2.4]
RP675: EXODEOXYRIBONUCLEASE LARGE SUBUNIT (xseA) [K03601; EC 3.1.11.6]
RP350: EXODEOXYRIBONUCLEASE SMALL SUBUNIT (xseB) [K03602; EC 3.1.11.6]
RP528: SINGLE-STRANDED-DNA-SPECIFIC EXONUCLEASE RECJ (recJ) [K07462; EC 3.1.-.-]
RP836: SINGLE-STRAND BINDING PROTEIN (ssb) [K03111]
RP778: DNA POLYMERASE III, ALPHA CHAIN (dnaE) [K02337; EC 2.7.7.7]
RP419: DNA POLYMERASE III, BETA CHAIN (dnaN) [K02338; EC 2.7.7.7]
RP865: DNA POLYMERASE III SUBUNITS GAMMA AND TAU (dnaX) [K02343; EC 2.7.7.7]
RP189: unknown [K02340; EC 2.7.7.7]
RP172: DNA POLYMERASE III, DELTA SUBUNIT (holB) [K02341; EC 2.7.7.7]
RP732: DNA POLYMERASE III, EPSILON CHAIN (dnaQ) [K02342; EC 2.7.7.7]
RP872: unknown [K02339; EC 2.7.7.7]
RP720: DNA LIGASE (lig) [K01972; EC 6.5.1.2]
